Fatty Acid Degradation in an organism or community that the file does not name
Subsystem of lane122s000528_shovill (franciscozorrilla/soil_auxo), a genome-scale metabolic model of an organism or community that the file does not name. It holds 5 reactions and 9 genes.
The model file names no subsystems; reactions are grouped by the subsystem or pathway that their identifiers have in BiGG, VMH, KEGG or MetaCyc, so a group may be only a fragment of its pathway.

1. Acyl-CoA dehydrogenase (butanoyl-CoA), EC 1.3.1.44, 1.3.1.9, 1.3.99.2
   Crotonoyl-CoA + H+ + Nicotinamide adenine dinucleotide - reduced => Butanoyl-CoA + Nicotinamide adenine dinucleotide  (cytosol)
   Genes: contig00001_8 or contig00002_415 or contig00003_39 or contig00003_484 or contig00004_125

2. Acyl-CoA dehydrogenase (hexanoyl-CoA), EC 1.3.1.44
   H+ + Trans-Hex-2-enoyl-CoA + Nicotinamide adenine dinucleotide - reduced <=> Hexanoyl-CoA (n-C6:0CoA) + Nicotinamide adenine dinucleotide  (cytosol)
   Genes: contig00002_415 or contig00003_39

3. Acyl-CoA dehydrogenase (octanoyl-CoA), EC 1.3.99.3
   Nicotinamide adenine dinucleotide + Octanoyl-CoA (n-C8:0CoA) <=> H+ + Nicotinamide adenine dinucleotide - reduced + Trans-Oct-2-enoyl-CoA  (cytosol)
   Genes: contig00002_415 or contig00003_39

4. Fatty acid  CoA ligase  tetradecanoate
   ATP + Coenzyme A + Tetradecanoate (n-C14:0) => AMP + Diphosphate + Tetradecanoyl-CoA (n-C14:0CoA)  (cytosol)
   Genes: contig00001_894 or contig00001_9 or contig00001_903 or contig00002_868

5. Acyl-CoA dehydrogenase (tetradecanoyl-CoA), EC 1.3.99.3
   Nicotinamide adenine dinucleotide + Tetradecanoyl-CoA (n-C14:0CoA) <=> H+ + Nicotinamide adenine dinucleotide - reduced + Trans-Tetradec-2-enoyl-CoA  (cytosol)
   Genes: contig00002_415 or contig00003_39